De Novo Triacylglycerol Biosynthesis TG(a-25:0/15:0/i-18:0) (SMP0103431, PW104471)

Organism: Mus musculus
Category: Metabolic

Summary:
A triglyceride (TG, triacylglycerol, TAG, or triacylglyceride) is an ester derived from glycerol and three fatty acids. Triglycerides are the main constituents of body fat in humans and other animals, as well as vegetable fat. They are also present in the blood to enable the bidirectional transference of adipose fat and blood glucose from the liver, and are a major component of human skin oils (Wikipedia). De novo biosynthesis of triglycerides is also known as the phosphatidic acid pathway, and it is mainly associated with the liver and adipose tissue. All membrane-localized enzymes are coloured dark green in the image. First, dihydroxyacetone phosphate (or glycerone phosphate) from glycolysis is used by the cytosolic enzyme glycerol-3-phosphate dehydrogenase [NAD(+)] to synthesize sn-glycerol 3-phosphate. Second, the mitochondrial outer membrane enzyme glycerol-3-phosphate acyltransferase esterifies an acyl-group to the sn-1 position of sn-glycerol 3-phosphate to form 1-acyl-sn-glycerol 3-phosphate (lysophosphatidic acid or LPA). The next three steps are localized to the endoplasmic reticulum membrane. The enzyme 1-acyl-sn-glycerol-3-phosphate acyltransferase converts LPA into phosphatidic acid (1,2-diacyl-sn-glycerol 3-phosphate) by esterifying an acyl-group to the sn-2 position of the glycerol backbone. Next, magnesium-dependent phosphatidate phosphatase catalyzes the conversion of phosphatidic acid into diacylglycerol. Last, the enzyme diacylglycerol O-acyltransferase synthesizes triacylglycerol from diacylglycerol and a fatty acyl-CoA.

Reactions and transport:
1. NADH + Dihydroxyacetone phosphate + Hydrogen Ion => NAD + Glycerol 3-phosphate; enzyme: Glycerol-3-phosphate dehydrogenase [NAD(+)], cytoplasmic (Gpd1)
2. Anteisopentacosanoyl-CoA + Glycerol 3-phosphate => Coenzyme A + LPA(a-25:0/0:0); enzyme: Glycerol-3-phosphate acyltransferase 1, mitochondrial (Gpam)
3. Transport: LPA(a-25:0/0:0) [Mitochondrial Outer Membrane] => LPA(a-25:0/0:0) [Endoplasmic Reticulum Membrane]
4. LPA(a-25:0/0:0) + Pentadecanoyl-CoA => Coenzyme A + PA(a-25:0/15:0); enzyme: 1-acyl-sn-glycerol-3-phosphate acyltransferase beta (Agpat2)
5. PA(a-25:0/15:0) + Water => DG(a-25:0/15:0/0:0) + Phosphate; enzyme: Phosphatidate phosphatase LPIN1 (Lpin1)
6. DG(a-25:0/15:0/0:0) + Isooctadecanoyl-CoA => Coenzyme A + TG(a-25:0/15:0/i-18:0); enzyme: Diacylglycerol O-acyltransferase 1 (Dgat1)

Linked pathways:
Glycolysis via Dihydroxyacetone phosphate

Proteins:
Diacylglycerol O-acyltransferase 1 (Dgat1, Q9Z2A7); Glycerol-3-phosphate acyltransferase 1, mitochondrial (Gpam, Q61586); Phosphatidate phosphatase LPIN1 (Lpin1, Q91ZP3); 1-acyl-sn-glycerol-3-phosphate acyltransferase beta (Agpat2, Q8K3K7); Glycerol-3-phosphate dehydrogenase [NAD(+)], cytoplasmic (Gpd1, P13707)

Metabolites:
Anteisopentacosanoyl-CoA; Coenzyme A; DG(a-25:0/15:0/0:0); Dihydroxyacetone phosphate; Glycerol 3-phosphate; Hydrogen Ion; Isooctadecanoyl-CoA; LPA(a-25:0/0:0); NAD; NADH; PA(a-25:0/15:0); Pentadecanoyl-CoA; Phosphate; TG(a-25:0/15:0/i-18:0); Water